One subsystem of Gut microbiome atlas model msp_0331, a genome-scale metabolic model of Oscillibacter sp. KLE 1728 & KLE 1745 & sp. PEA192 / Oscillospiraceae VE202-24 (metagenomic species pangenome msp_0331): 12 reactions.
The model file names no subsystems; reactions are grouped by the subsystem or pathway that their identifiers have in BiGG, VMH, KEGG or MetaCyc, so a group may be only a fragment of its pathway.

1. UDPglucose 4-epimerase, EC 5.1.3.2
   UDP-glucose <=> UDP-galactose  (cytosol)

2. Galactosylglycerol galactohydrolase, EC 3.2.1.22
   H2O + Galactosylglycerol => Glycerol + Galactose  (cytosol)

3. 1-alpha-D-Galactosyl-myo-inositol galactohydrolase, EC 3.2.1.22
   H2O + Galactinol => Galactose + L-Inositol  (cytosol)

4. Epimelibiose galactohydrolase, EC 3.2.1.22
   H2O + Epimelibiose => Galactose + D-Mannose  (cytosol)

5. Melibiitol galactohydrolase, EC 3.2.1.22
   H2O + Melibiitol => Galactose + Sorbitol  (cytosol)

6. D-Galactonate hydro-lyase, EC 4.2.1.6
   D-Galactonate => H2O + 2-Dehydro-3-deoxy-D-galactonate  (cytosol)

7. ATP:D-tagatose-6-phosphate 1-phosphotransferase, EC 2.7.1.11, 2.7.1.144, 2.7.1.145, 2.7.1.56
   ATP + D-Tagatose 6-phosphate => ADP + D-Tagatose 1,6-biphosphate  (cytosol)

8. a-galactosidase (stachyose), EC 3.2.1.22
   H2O + Stachyose => Galactose + Melitose  (cytosol)

9. Raffinose galactohydrolase, EC 3.2.1.22
   H2O + Melitose => Sucrose + Galactose  (cytosol)

10. alpha-D-Glucoside glucohydrolase, EC 3.2.1.20, 3.2.1.26, 3.2.1.48
   H2O + Sucrose => D-Glucose + D-Fructose  (cytosol)

11. rxn03838, EC 3.2.1.22
   H2O + Manninotriose => Galactose + Melibiose  (cytosol)

12. alpha-D-Glucoside glucohydrolase, EC 3.2.1.20, 3.2.1.22
   H2O + Melibiose => D-Glucose + Galactose  (cytosol)

Subsystem: Galactose metabolism